Generated by homology with MetaCyc database (JunGeng/Microbiota-D3): inosine-5'-phosphate biosynthesis II
Organism: Bacteroides xylanisolvens
5 reactions and 5 genes.

1. inosine monophosphate cyclohydrolase;IMP cyclohydrolase (IMPCYCLOHYDROLASE-RXN), EC 3.5.4.10
   IMP + H2O ⇌ 5-formamido-1-(5-phospho-D-ribosyl)-imidazole-4-carboxamide  (system)
   Genes: purH [WP_004299940.1] or WP_074708834.1

2. phosphoribosylaminoimidazolecarboxamide formyltransferase;AICAR transformylase;aminoimidazole carboxamide ribonucleotide formyltransferase (AICARTRANSFORM-RXN), EC 2.1.2.3
   5-amino-1-(5-phospho-D-ribosyl)imidazole-4-carboxamide + FORMYL-THF-GLU-N ⇌ 5-formamido-1-(5-phospho-D-ribosyl)-imidazole-4-carboxamide + H4PteGlun  (system)
   Genes: purH [WP_004299940.1] or WP_074708834.1

3. phosphoribosylaminoimidazole carboxylase (AIRCARBOXY-RXN), EC 4.1.1.21
   5-amino-1-(5-phospho-D-ribosyl)imidazole-4-carboxylate + 2 H+ ⇌ 5-amino-1-(5-phospho-beta-D-ribosyl)imidazole + CO2  (system)
   Genes: purE [WP_004296231.1]

4. phosphoribosylaminoimidazole-succinocarboxamide synthase;phosphoribosylamidoimidazole-succinocarboxamide synthetase (SAICARSYN-RXN), EC 6.3.2.6
   ATP + L-aspartate + 5-amino-1-(5-phospho-D-ribosyl)imidazole-4-carboxylate → ADP + 5'-phosphoribosyl-4-(N-succinocarboxamide)-5-aminoimidazole + H+ + phosphate  (system)
   Genes: INE92_RS25445 [WP_004315679.1]

5. adenylosuccinate lyase;SAICAR lyase;5'-phosphoribosyl-4-(N-succinocarboxamide)-5-aminoimidazole lyase (AICARSYN-RXN), EC 4.3.2.2
   5'-phosphoribosyl-4-(N-succinocarboxamide)-5-aminoimidazole ⇌ 5-amino-1-(5-phospho-D-ribosyl)imidazole-4-carboxamide + fumarate  (system)
   Genes: WP_141408848.1

Genes: purH, WP_074708834.1, purE, WP_141408848.1, INE92_RS25445